Propanoate metabolism in Salmonella enterica subsp enterica serovar Agona str 71 E 05
Subsystem of AGORA2 Salmonella enterica subsp enterica serovar Agona str 71 E 05, a genome-scale metabolic model of Salmonella enterica subsp enterica serovar Agona str 71 E 05, version 2.01. It holds 16 reactions and 36 genes.

1. S Propane 1 2 diol dehydratase (12PPDSDH), EC 4.2.1.28
   (S)-propane-1,2-diol → H2O + Propanal  (cytosol)
   Genes: (SA71_RS16725 or WP_001256899.1) or (WP_001090597.1 or SA71_RS16735) or (SA71_RS16730 or WP_000405048.1)
   MetaNetX MNXR7633

2. 2-Hydroxybutyrate:NAD+ Oxidoreductase (2HBO), EC 1.1.1.27
   2-Hydroxybutyrate + NAD+ ⇌ 2-Oxobutanoate + H+ + NADH  (cytosol)
   Genes: SA71_RS07740
   Rhea 36374; KEGG R01000; MetaNetX MNXR94796

3. 2-Oxobutanoate formate lyase (OBTFL), EC 2.3.1.54
   2-Oxobutanoate + CoA → Formate + Propanoyl-CoA  (cytosol)
   Genes: (SA71_RS14775 or SA71_RS07005 or SA71_RS09275) or SA71_RS09275
   MetaNetX MNXR3938

4. 2-Methylcitrate Synthase (MCITS), EC 2.3.3.5
   H2O + Oxaloacetate + Propanoyl-CoA → 2-methylcitrate(3-) + CoA + H+  (cytosol)
   Genes: (SA71_RS03620 or WP_000132749.1) or SA71_RS11740
   Rhea 23783; KEGG R00931; MetaNetX MNXR101417

5. 2-methylcitrate dehydratase (MCITD), EC 4.2.1.79
   2-methylcitrate(3-) → (Z)-but-2-ene-1,2,3-tricarboxylate + H2O  (cytosol)
   Genes: WP_010835256.1 or SA71_RS03625
   MetaNetX MNXR33677

6. 2-methylisocitrate dehydratase (MICITD), EC 4.2.1.99
   (Z)-but-2-ene-1,2,3-tricarboxylate + H2O → (2S,3R)-3-hydroxybutane-1,2,3-tricarboxylate  (cytosol)

7. methylisocitrate lyase (MCITL2), EC 4.1.3.30
   (2S,3R)-3-hydroxybutane-1,2,3-tricarboxylate ⇌ Pyruvate + Succinate  (cytosol)
   Genes: SA71_RS03615 or WP_000052223.1
   MetaNetX MNXR3442

8. Malonyl CoA pyruvate carboxytransferase (MALCOAPYRCT)
   Malonyl-CoA + Pyruvate ⇌ Acetyl-CoA + Oxaloacetate  (cytosol)
   Genes: SA71_RS21305
   MetaNetX MNXR14578

9. S 2 Methyl 3 oxopropanoyl CoA pyruvate carboxyltransferase (PYRCT)
   (S)-methylmalonyl-CoA(5-) + Pyruvate ⇌ Oxaloacetate + Propanoyl-CoA  (cytosol)
   Genes: SA71_RS21305
   MetaNetX MNXR84576

10. Phosphate acetyltransferase (PTA2), EC 2.3.1.8
   phosphate + Propanoyl-CoA → CoA + Propanoyl phosphate  (cytosol)
   Genes: SA71_RS02705 or WP_000086692.1
   MetaNetX MNXR4501

11. Propionate kinase (PPAKr), EC 2.7.2.1
   ADP + Propanoyl phosphate ⇌ ATP + Propionate  (cytosol)
   Genes: (SA71_RS09270 or WP_000095689.1 or SA71_RS02710) or (WP_000120647.1 or WP_001001854.1 or SA71_RS09270) or SA71_RS16810 or (WP_000120647.1 or SA71_RS09270 or WP_001001854.1)
   MetaNetX MNXR4375

12. Acetate Coenzyme A Ligase (ADP-Forming) (ACCOAL), EC 6.2.1.13
   ATP + CoA + Propionate → ADP + phosphate + Propanoyl-CoA  (cytosol)
   Genes: (WP_010835255.1 or SA71_RS03630) and (SA71_RS11240 or WP_000083877.1)
   MetaNetX MNXR95221

13. Acetyl Coenzyme A Synthase (Propionate) (ACS2), EC 6.2.1.17
   ATP + CoA + Propionate → AMP + Propanoyl-CoA + Diphosphate  (cytosol)
   Genes: SA71_RS03630 or WP_010835255.1
   MetaNetX MNXR95222

14. 3-Hydroxypropionate Dehydrogenase (3HPPD), EC 1.1.1.59
   3-hydroxypropionate + NAD+ ⇌ H+ + 3-oxopropanoate + NADH  (cytosol)
   Genes: SA71_RS13715
   MetaNetX MNXR161

15. 3-Oxopropanoate:NADP+ oxidoreductase (decarboxylating, CoA-acetylating) (MMSAD5)
   CoA + 3-oxopropanoate + NADP+ ⇌ H+ + Malonyl-CoA + NADPH  (cytosol)
   Genes: WP_001289141.1 or WP_000799940.1 or SA71_RS08545
   MetaNetX MNXR8994

16. Acetoacetyl Coenzyme A:Acetate Coa-Transferase (AACOAT), EC 6.2.1.16
   Acetoacetate + ATP + CoA → Acetoacetyl-CoA + AMP + Diphosphate  (cytosol)
   Genes: (SA71_RS10675 or WP_001532413.1) and unknown gene
   Rhea 16120; KEGG R01357; MetaNetX MNXR95136